metacyc_16_0_correct_with_REVERSE (sthiele/pyasp): ceramide degradation
Organism: an organism or community that the file does not name
3 reactions.
The model file names no subsystems; reactions are grouped by the subsystem or pathway that their identifiers have in BiGG, VMH, KEGG or MetaCyc, so a group may be only a fragment of its pathway.

- a ceramide: + H2O: H2O => a sphingoid base: + a fatty acid: in the CCO-CYTOSOL. RXN-11375, no gene assigned.
- a sphingoid base: + ATP: C10H12N5O13P3 => a sphingoid 1-phosphate: + ADP: C10H12N5O10P2 + H+: H in the CCO-CYTOSOL. ATP:sphinganine 1-phosphotransferase, no gene assigned.
- a sphingoid 1-phosphate: + H+: H => phosphoryl-ethanolamine: C2H7NO4P + an aldehyde: in the CCO-CYTOSOL. RXN-11377, no gene assigned.